Path2Models BMID000000142295: Pyruvate metabolism
Organism: Helicobacter cetorum (strain ATCC BAA-429 / MIT 00-7128)
22 reactions and 23 genes.
The model assigns no subsystems; reactions are grouped by the KEGG pathway of their KEGG reaction, so a group may be only a fragment of its pathway. Arrows are two-way because the pipeline did not curate directions.

- CoA + acetyl phosphate(2-) <=> acetyl-CoA(4-) + phosphate in the intracellular. acetyl-CoA:phosphate acetyltransferase (EC 2.3.1.8), encoded by HCW_07430.
- H(+) + CO(2) + reduced ferredoxin + acetyl-CoA(4-) <=> CoA + oxidized ferredoxin + pyruvate in the intracellular. pyruvate:ferredoxin 2-oxidoreductase (CoA-acetylating) (EC 1.2.7.-, 1.2.7.1), encoded by HCW_08665 or HCW_08670 or HCW_08675 or HCW_08680.
- H2O + pyruvate + ATP <=> 2 H(+) + AMP + phosphoenolpyruvate + phosphate in the intracellular. ATP:pyruvate,water phosphotransferase (EC 2.7.9.2), encoded by HCW_02555.
- H(+) + oxaloacetate + phosphate <=> CO(2) + H2O + phosphoenolpyruvate in the intracellular. phosphate:oxaloacetate carboxy-lyase (adding phosphate;phosphoenolpyruvate-forming) (EC 4.1.1.31), encoded by HCW_04530.
- CO(2) + pyruvate + NADPH <=> NADP(+) + (S)-malate in the intracellular. (S)-Malate:NADP+ oxidoreductase(oxaloacetate-decarboxylating) (EC 1.1.1.38, 1.1.1.39, 1.1.1.40, 4.1.1.3), encoded by HCW_01140.
- H2O + fumarate(2-) <=> (S)-malate in the intracellular. (S)-malate hydro-lyase (fumarate-forming) (EC 4.2.1.2), encoded by HCW_00790.
- H(+) + FAD + (S)-malate <=> H(+) + FADH2 + oxaloacetate in the intracellular. (S)-Malate:(acceptor) oxidoreductase (EC 1.1.5.4, 1.1.99.16), encoded by HCW_02370.
- CO(2) + ADP + phosphoenolpyruvate <=> ATP + oxaloacetate in the intracellular. ATP:oxaloacetate carboxy-lyase (transphosphorylating;phosphoenolpyruvate-forming) (EC 4.1.1.49), encoded by HCW_04530.
- H(+) + oxaloacetate + GTP <=> CO(2) + GDP(2-) + phosphoenolpyruvate in the intracellular. GTP:oxaloacetate carboxy-lyase (adding GTP;phosphoenolpyruvate-forming) (EC 4.1.1.32), encoded by HCW_04530.
- NAD(+) + (S)-malate <=> NADH(2-) + CO(2) + pyruvate in the intracellular. (S)-malate:NAD+ oxidoreductase (decarboxylating) (EC 1.1.1.38, 1.1.1.39, 1.1.1.40, 4.1.1.3), encoded by HCW_01140.
- H(+) + CO(2) + phosphoenolpyruvate + IDP <=> ITP(3-) + oxaloacetate in the intracellular. ITP:oxaloacetate carboxy-lyase (adding ITP; phosphoenolpyruvate-forming) (EC 4.1.1.32, 4.1.1.49), encoded by HCW_04530.
- H(+) + H(+) + pyruvate + Thiamine diphosphate <=> CO(2) + 2-Hydroxyethyl-ThPP in the intracellular. pyruvate:thiamin diphosphate acetaldehydetransferase (decarboxylating) (EC 1.2.4.1, 2.2.1.6, 4.1.1.1), encoded by HCW_08665 or HCW_08670 or HCW_08675 or HCW_08680.
- H(+) + [Dihydrolipoyllysine-residue acetyltransferase] S-acetyldihydrolipoyllysine + Thiamine diphosphate <=> 2-Hydroxyethyl-ThPP + Enzyme N6-(lipoyl)lysine in the intracellular. R03270 (EC 1.2.4.1), encoded by HCW_08665 or HCW_08670 or HCW_08675 or HCW_08680.
- H(+) + NADH(2-) + Enzyme N6-(lipoyl)lysine <=> dihydrolipoylprotein + NAD(+) in the intracellular. enzyme N6-(dihydrolipoyl)lysine:NAD+ oxidoreductase (EC 1.8.1.4), encoded by HCW_06175 or HCW_06180 or HCW_06185 or HCW_06190 or HCW_08665 or HCW_08670 or HCW_08675 or HCW_08680.
- dihydrolipoylprotein + acetyl-CoA(4-) <=> CoA + [Dihydrolipoyllysine-residue acetyltransferase] S-acetyldihydrolipoyllysine in the intracellular. acetyl-CoA:enzyme N6-(dihydrolipoyl)lysine S-acetyltransferase (EC 2.3.1.12), encoded by HCW_08665 or HCW_08670 or HCW_08675 or HCW_08680.
- pyruvate + ATP <=> H(+) + ADP + phosphoenolpyruvate in the intracellular. ATP:pyruvate 2-O-phosphotransferase (EC 2.7.1.40), encoded by HCW_03010 or HCW_02555.
- pyruvate + ribonucleoside triphosphate <=> ribonucleoside diphosphate + phosphoenolpyruvate in the intracellular. NTP:pyruvate O2-phosphotransferase (EC 2.7.1.40), encoded by HCW_02555.
- CoA + pyruvate <=> acetyl-CoA(4-) + formate in the intracellular. Acetyl-CoA:formate C-acetyltransferase (EC 1.97.1.4, 2.3.1.54), encoded by HCW_08665 or HCW_08670 or HCW_08675 or HCW_08680.
- H(+) + malonyl-CoA(5-) + ADP + phosphate <=> acetyl-CoA(4-) + ATP + bicarbonate in the intracellular. Acetyl-CoA:carbon-dioxide ligase (ADP-forming) (EC 6.4.1.2), encoded by HCW_04905 or HCW_04910 or HCW_06350 or HCW_06425.
- acetyl phosphate(2-) + ADP <=> acetate + ATP in the intracellular. ATP:acetate phosphotransferase (EC 2.7.2.1, 2.7.2.15), encoded by HCW_07425.
- acetyl phosphate(2-) + phosphate <=> diphosphate(3-) + acetate in the intracellular. diphosphate:acetate phosphotransferase (EC 2.7.2.12), encoded by HCW_07425.
- succinate(2-) + Ubiquinone <=> Ubiquinol + fumarate(2-) in the intracellular. Succinate:ubiquinone oxidoreductase (EC 1.3.5.1), encoded by HCW_02975 or HCW_02980 or HCW_02985.